1817405.5 (emmamglass/ProbioticsAndWomensHealth): Ubiquinone and other terpenoid-quinone biosynthesis
Organism: Abyssicoccus albus
15 reactions and 13 genes.
The model file names no subsystems; reactions are grouped by the subsystem or pathway that their identifiers have in BiGG, VMH, KEGG or MetaCyc, so a group may be only a fragment of its pathway.
Gene identifiers with a prefix, such as sbac:BVH56_06235, appear to be sequence matches in KEGG and can belong to other species.

1. Menf (rxn19940_c), EC 5.4.4.2, 5.4.99.6
   Chorismate <-> Isochorismate  (cytosol)
   Genes: sbac:BVH56_06235

2. Sephchc Synthase (rxn17648_c), EC 2.2.1.9
   2-Oxoglutarate + H+ + Isochorismate -> 2-Succinyl-5-enolpyruvyl-6-hydroxy-3-cyclohexene-1-carboxylate + CO2  (cytosol)
   Genes: sbac:BVH56_06230

3. 5-Enolpyruvoyl-6-Hydroxy-2-Succinylcyclohex-3-Ene-1-Carboxylate Pyruvate-Lyase [(1R,6R)-6-Hydroxy-2-Succinylcyclohexa-2,4-Diene-1-Carboxylate-Forming] (rxn25492_c), EC 4.2.99.20
   2-Succinyl-5-enolpyruvyl-6-hydroxy-3-cyclohexene-1-carboxylate -> SHCHC + Pyruvate  (cytosol)
   Genes: sbac:BVH56_06225

4. (1R,6R)-6-hydroxy-2-succinylcyclohexa-2,4-diene-1-carboxylate hydrolyase (2-succinylbenzoate-forming) (rxn20471_c), EC 4.2.1.113
   SHCHC -> H2O + Succinylbenzoate  (cytosol)
   Genes: sbac:BVH56_06210

5. O-Succinylbenzoate:CoA ligase (AMP-forming) (rxn02831_c), EC 6.2.1.26
   Succinylbenzoate + ATP + CoA -> Succinylbenzoyl-CoA + PPi + AMP + H+  (cytosol)
   Genes: sbac:BVH56_06215

6. Naphthoate Synthase (rxn32673_c), EC 4.1.3.36
   Succinylbenzoyl-CoA + H+ <-> H2O + 1,4-Dihydroxy-2-naphthoyl-CoA  (cytosol)
   Genes: sbac:BVH56_06220

7. 1,4-dihydroxy-2-naphthoyl-CoA hydrolase (rxn25494_c), EC 3.1.2.28
   1,4-Dihydroxy-2-naphthoyl-CoA + H2O -> 1-4-Dihydroxy-2-naphthoate + CoA + H+  (cytosol)
   Genes: flm:MY04_0134

8. rxn04673 (rxn04673_c), EC 2.5.1.-
   Phytyl diphosphate + 1-4-Dihydroxy-2-naphthoate -> Demethylphylloquinone + CO2 + PPi + 2 H+  (cytosol)
   Genes: sbac:BVH56_06240

9. rxn04674 (rxn04674_c), EC 2.1.1.163
   Demethylphylloquinone + S-Adenosyl-L-methionine -> Vitamin K1 + S-Adenosyl-homocysteine + H+  (cytosol)
   Genes: psac:PSM36_0785 or sbac:BVH56_04065

10. R08774 (rxn15783_c), EC 2.1.1.201
   2-Polyprenyl-6-methoxy-1,4-benzoquinone + S-Adenosyl-L-methionine <-> 2-Polyprenyl-3-methyl-6-methoxy-1,4-benzoquinone + S-Adenosyl-homocysteine + H+  (cytosol)
   Genes: psac:PSM36_0785 or sbac:BVH56_04065

11. S-Adenosyl-L-Methione:Demethylmenaquinone Methyltransferase (rxn06831_c), EC 2.1.1.163
   2dmmq7 + S-Adenosyl-L-methionine <-> mql7 + S-Adenosyl-homocysteine + H+  (cytosol)
   Genes: psac:PSM36_0785 or sbac:BVH56_04065

12. S-adenosyl-L-methione:demethylmenaquinol methyltransferase (rxn16584_c), EC 2.1.1.163
   Demethylmenaquinol + S-Adenosyl-L-methionine <-> Menaquinol + S-Adenosyl-homocysteine + H+  (cytosol)
   Genes: psac:PSM36_0785 or sbac:BVH56_04065

13. rxn03397_c, EC 2.1.1.201
   2-Octaprenyl-6-methoxy-1,4-benzoquinone + S-Adenosyl-L-methionine -> 2-Octaprenyl-3-methyl-6-methoxy-1,4-benzoquinone + S-Adenosyl-homocysteine + H+  (cytosol)
   Genes: psac:PSM36_0785 or sbac:BVH56_04065

14. Tyrosine Transaminase (rxn37937_c), EC 2.6.1.1, 2.6.1.5, 2.6.1.57
   L-Tyrosine + 2-Oxoglutarate <-> p-hydroxyphenylpyruvate + L-Glutamate  (cytosol)
   Genes: mdv:C5Q96_00430 or sbac:BVH56_04160

15. 4-Hydroxybenzoyl-CoA hydrolase (rxn00965_c), EC 3.1.2.23
   4-Hydroxybenzoyl-CoA + H2O -> 4-Hydroxybenzoate + CoA + H+  (cytosol)
   Genes: thk:CCZ27_17820

Genes: sbac:BVH56_06235, flm:MY04_0134, psac:PSM36_0785, sbac:BVH56_04065, mdv:C5Q96_00430, sbac:BVH56_04160, sbac:BVH56_06220, sbac:BVH56_06240, thk:CCZ27_17820, sbac:BVH56_06230, sbac:BVH56_06215, sbac:BVH56_06225, sbac:BVH56_06210